SRR9275425.asm1 (Gibbons-Lab/2021_microbiome_course_data): Sterol Biosynthesis
Organism: an organism or community that the file does not name
4 reactions and 1 gene.
The model file names no subsystems; reactions are grouped by the subsystem or pathway that their identifiers have in BiGG, VMH, KEGG or MetaCyc, so a group may be only a fragment of its pathway.

reaction | equation | compartment | EC | gene rule | PMID
Hydroxymethylglutaryl CoA reductase | Coenzyme A + R Mevalonate + 2 Nicotinamide adenine dinucleotide phosphate ⇌ 2 H+ + Hydroxymethylglutaryl CoA + 2 Nicotinamide adenine dinucleotide phosphate - reduced | cytosol | 1.1.1.34 | - | -
Mevalonate kinase  atp | ATP + R Mevalonate → R 5 Phosphomevalonate + ADP + H+ | cytosol | 2.7.1.36 | k141_60_43 | -
Phosphomevalonate kinase | R 5 Phosphomevalonate + ATP → R 5 Diphosphomevalonate + ADP | cytosol | 2.7.4.2 | - | -
Diphosphomevalonate decarboxylase | R 5 Diphosphomevalonate + ATP → ADP + CO2 + Isopentenyl diphosphate + Phosphate | cytosol | 4.1.1.33 | - | -